Cardiolipin Biosynthesis CL(18:0/22:5(4Z,7Z,10Z,13Z,16Z)/16:1(9Z)/18:0) (SMP0028284, PW029161)

Organism: Homo sapiens
Category: Metabolic

Summary:
Cardiolipin (CL) is an important component of the inner mitochondrial membrane where it constitutes about 20% of the total lipid composition. It is essential for the optimal function of numerous enzymes that are involved in mitochondrial energy metabolism. (Wikipedia) Cardiolipin biosynthesis occurs mainly in the mitochondria, but there also exists an alternative synthesis route for CDP-diacylglycerol that takes place in the endoplasmic reticulum. This second route may supplement this pathway. All membrane-localized enzymes are coloured dark green in the image. First, dihydroxyacetone phosphate (or glycerone phosphate) from glycolysis is used by the cytosolic enzyme glycerol-3-phosphate dehydrogenase [NAD(+)] to synthesize sn-glycerol 3-phosphate. Second, the mitochondrial outer membrane enzyme glycerol-3-phosphate acyltransferase esterifies an acyl-group to the sn-1 position of sn-glycerol 3-phosphate to form 1-acyl-sn-glycerol 3-phosphate (lysophosphatidic acid or LPA). Third, the enzyme 1-acyl-sn-glycerol-3-phosphate acyltransferase converts LPA into phosphatidic acid (PA or 1,2-diacyl-sn-glycerol 3-phosphate) by esterifying an acyl-group to the sn-2 position of the glycerol backbone. PA is then transferred to the inner mitochondrial membrane to continue cardiolipin synthesis. Fourth, magnesium-dependent phosphatidate cytidylyltransferase catalyzes the conversion of PA into CDP-diacylglycerol. Fifth, CDP-diacylglycerol--glycerol-3-phosphate 3-phosphatidyltransferase synthesizes phosphatidylglycerophosphate (PGP). Sixth, phosphatidylglycerophosphatase and protein-tyrosine phosphatase dephosphorylates PGP to form phosphatidylglycerol (PG). Last, cardiolipin synthase catalyzes the synthesis of cardiolipin by transferring a phosphatidyl group from a second CDP-diacylglycerol to PG. It requires a divalent metal cation cofactor.

Reactions and transport:
1. NADH + Dihydroxyacetone phosphate + Hydrogen Ion => NAD + Glycerol 3-phosphate; catalysed by Glycerol-3-phosphate dehydrogenase [NAD(+)], cytoplasmic (GPD1)
2. Stearoyl-CoA + Glycerol 3-phosphate => Coenzyme A + LPA(18:0/0:0); catalysed by Glycerol-3-phosphate acyltransferase 1, mitochondrial (GPAM)
3. Osbondoyl-CoA + LPA(18:0/0:0) => Coenzyme A + PA(18:0/22:5(4Z,7Z,10Z,13Z,16Z)); catalysed by 1-acyl-sn-glycerol-3-phosphate acyltransferase epsilon (AGPAT5)
4. Cytidine triphosphate + PA(18:0/22:5(4Z,7Z,10Z,13Z,16Z)) => CDP-DG(18:0/22:5(4Z,7Z,10Z,13Z,16Z)) + Pyrophosphate; catalysed by Phosphatidate cytidylyltransferase 2 (CDS2); EC 2.7.7.41
5. CDP-DG(18:0/22:5(4Z,7Z,10Z,13Z,16Z)) + Glycerol 3-phosphate => Cytidine monophosphate + PGP(18:0/22:5(4Z,7Z,10Z,13Z,16Z)); catalysed by CDP-diacylglycerol--glycerol-3-phosphate 3-phosphatidyltransferase, mitochondrial (PGS1); EC 2.7.8.5
6. Water + PGP(18:0/22:5(4Z,7Z,10Z,13Z,16Z)) => PG(18:0/22:5(4Z,7Z,10Z,13Z,16Z)) + Phosphate; catalysed by Phosphatidylglycerophosphatase and protein-tyrosine phosphatase 1 (PTPMT1)
7. PG(18:0/22:5(4Z,7Z,10Z,13Z,16Z)) + CDP-DG(16:1(9Z)/18:0) => Cytidine monophosphate + CL(18:0/22:5(4Z,7Z,10Z,13Z,16Z)/16:1(9Z)/18:0); catalysed by Cardiolipin synthase (CRLS1)

Linked pathways:
Glycolysis via Dihydroxyacetone phosphate

Proteins:
Phosphatidate cytidylyltransferase 2 (CDS2, O95674); Cardiolipin synthase (CRLS1, Q9UJA2); CDP-diacylglycerol--glycerol-3-phosphate 3-phosphatidyltransferase, mitochondrial (PGS1, Q32NB8); Glycerol-3-phosphate acyltransferase 1, mitochondrial (GPAM, Q9HCL2); Glycerol-3-phosphate dehydrogenase [NAD(+)], cytoplasmic (GPD1, P21695); Phosphatidylglycerophosphatase and protein-tyrosine phosphatase 1 (PTPMT1, Q8WUK0); 1-acyl-sn-glycerol-3-phosphate acyltransferase epsilon (AGPAT5, Q9NUQ2)

Metabolites:
CDP-DG(16:1(9Z)/18:0); CDP-DG(18:0/22:5(4Z,7Z,10Z,13Z,16Z)); CL(18:0/22:5(4Z,7Z,10Z,13Z,16Z)/16:1(9Z)/18:0); Coenzyme A; Cytidine monophosphate; Cytidine triphosphate; Dihydroxyacetone phosphate; Glycerol 3-phosphate; Hydrogen Ion; LPA(18:0/0:0); NAD; NADH; Osbondoyl-CoA; PA(18:0/22:5(4Z,7Z,10Z,13Z,16Z)); PG(18:0/22:5(4Z,7Z,10Z,13Z,16Z)); PGP(18:0/22:5(4Z,7Z,10Z,13Z,16Z)); Phosphate; Pyrophosphate; Stearoyl-CoA; Water

References:
PMID 16678169, PMID 21173190, PMID 22409430, PMID 18238778, PMID 16460752, PMID 24549054, PMID 7772607, PMID 14702039, PMID 17974005